Lactobacillus vini JP7.8.9 (Tjmoutinho/Lactobacillus): Cysteine and methionine metabolism
Organism: Liquorilactobacillus vini JP7.8.9
12 reactions and 15 genes.
The model file names no subsystems; reactions are grouped by the subsystem or pathway that their identifiers have in BiGG, VMH, KEGG or MetaCyc, so a group may be only a fragment of its pathway.

1. Methylthioadenosine methylthioribohydrolase (rxn01021_c), EC 3.2.2.16, 3.2.2.9
   H2O + 5-Methylthioadenosine <=> Adenine + 5-Methylthio-D-ribose  (cytosol)
   Genes: 1133851_._3_._peg_._1612 and 1133851_._3_._peg_._1612

2. S-Adenosyl-L-homocysteine homocysteinylribohydrolase (rxn00143_c), EC 3.2.2.9
   H2O + S-Adenosyl-homocysteine <=> Adenine + S-Ribosylhomocysteine  (cytosol)
   Genes: 1133851_._3_._peg_._1612 and 1133851_._3_._peg_._1612

3. Acetyl-CoA:L-homoserine O-acetyltransferase (rxn01303_c), EC 2.3.1.31
   Acetyl-CoA + L-Homoserine => CoA + O-Acetyl-L-homoserine  (cytosol)
   Genes: 1133851_._3_._peg_._1482

4. O-acetyl-L-homoserine acetate-lyase (L-homocysteine forming) (rxn06078_c)
   H2S2O3 + O-Acetyl-L-homoserine + trdrd => Acetate + H+ + Sulfite + Homocysteine + trdox  (cytosol)
   Genes: 1133851_._3_._peg_._994

5. S-Adenosyl-L-methionine:L-homocysteine S-methyltransferase (rxn00452_c), EC 2.1.1.10
   S-Adenosyl-L-methionine + Homocysteine => S-Adenosyl-homocysteine + L-Methionine + H+  (cytosol)
   Genes: 1133851_._3_._peg_._1102

6. ATP:L-methionine S-adenosyltransferase (rxn00126_c), EC 2.5.1.6
   H2O + ATP + L-Methionine => Phosphate + PPi + S-Adenosyl-L-methionine + H+  (cytosol)
   Genes: 1133851_._3_._peg_._1393

7. O-acetyl-L-homoserine:hydrogen sulfide S-(3-amino-3-carboxypropyl)transferase (rxn00952_c), EC 2.5.1.49, 4.2.99.10
   H2S + O-Acetyl-L-homoserine => Acetate + Homocysteine  (cytosol)
   Genes: 1133851_._3_._peg_._994

8. 3-Mercaptolactate:NAD+ oxidoreductase (rxn02228_c), EC 1.1.1.27
   NAD + 3-Mercaptolactate <=> NADH + H+ + Mercaptopyruvate  (cytosol)
   Genes: 1133851_._3_._peg_._1079 or 1133851_._3_._peg_._1219 or 1133851_._3_._peg_._1739 or 1133851_._3_._peg_._2484

9. Succinyl-CoA:L-homoserine O-succinyltransferase (rxn01304_c), EC 2.3.1.46
   Succinyl-CoA + L-Homoserine => CoA + O-Succinyl-L-homoserine  (cytosol)
   Genes: 1133851_._3_._peg_._1456

10. O4-succinyl-L-homoserine:hydrogen sulfide S-(3-amino-3-carboxypropyl)transferase (rxn05957_c), EC 2.5.1.-, 2.5.1.48
   H2S + O-Succinyl-L-homoserine => Succinate + Homocysteine  (cytosol)
   Genes: 1133851_._3_._peg_._994

11. O3-acetyl-L-serine:hydrogen-sulfide 2-amino-2-carboxyethyltransferase (rxn00649_c), EC 2.5.1.47, 2.5.1.65
   H2S + O-Acetyl-L-serine => Acetate + L-Cysteine  (cytosol)
   Genes: 1133851_._3_._peg_._463

12. L-Cysteine hydrogen-sulfide-lyase (deaminating; pyruvate-forming) (rxn00566_c), EC 4.1.99.1, 4.4.1.1, 4.4.1.28
   H2O + L-Cysteine => NH3 + Pyruvate + H+ + H2S  (cytosol)
   Genes: 1133851_._3_._peg_._1183 or 1133851_._3_._peg_._1388 or 1133851_._3_._peg_._2380 or 1133851_._3_._peg_._2381

Genes: 1133851_._3_._peg_._1612, 1133851_._3_._peg_._1102, 1133851_._3_._peg_._463, 1133851_._3_._peg_._994, 1133851_._3_._peg_._1183, 1133851_._3_._peg_._1388, 1133851_._3_._peg_._2380, 1133851_._3_._peg_._2381, 1133851_._3_._peg_._1393, 1133851_._3_._peg_._1482, 1133851_._3_._peg_._1079, 1133851_._3_._peg_._1219, 1133851_._3_._peg_._1739, 1133851_._3_._peg_._2484, 1133851_._3_._peg_._1456